Starch and sucrose metabolism - Rickettsia rickettsii Sheila Smith
KEGG pathway rri00500
Organism: Rickettsia rickettsii Sheila Smith (Prokaryotes > Bacteria > Alphaproteobacteria > Rickettsia)
Projected from a reference pathway through KEGG orthologs, so not all of it need apply to this organism.
Class: Metabolism > Carbohydrate metabolism

## Reactions
* Cellobiose => D-Glucose. Cellobiose + H2O <=> 2 D-Glucose (R00306, EC 3.2.1.21). Catalysed by beta-glucosidase: A1G_06040.
* Cellodextrin => Cellobiose + D-Glucose. Cellodextrin + (n-2) H2O <=> (n-2) D-Glucose + Cellobiose (R02887, EC 3.2.1.21). Catalysed by beta-glucosidase: A1G_06040.
* beta-D-Glucoside => D-Glucose. beta-D-Glucoside + H2O <=> D-Glucose + ROH (R03527, EC 3.2.1.21). Catalysed by beta-glucosidase: A1G_06040.
